One subsystem of iRC1080-Chapman3 (JamesOrr270/computational_approaches_to_biology), a genome-scale metabolic model of an organism or community that the file does not name: 348 reactions and 49 genes (part 3 of 4).

156. triacylglycerol acylhydrolase (18:0/18:1(9Z)/18:3(5Z,9Z,12Z))
   H2O + Triacylglycerol (18:0/18:1(9Z)/18:3(5Z,9Z,12Z)) -> 1,2-Diacyl-sn-glycerol (1-octadecanoyl,2-(9Z)-octadecenoyl, 18:0/18:1(9Z)) + H+ + pinolenic acid (18:3(5Z,9Z,12Z))  (cytosol)
   Genes: CRv4_Au5.s1.g1020.t1 or CRv4_Au5.s1.g2116.t1 or CRv4_Au5.s14.g5292.t1 or CRv4_Au5.s14.g5372.t1 or CRv4_Au5.s2.g9351.t1 or CRv4_Au5.s3.g11014.t1 or CRv4_Au5.s5.g12039.t1 or CRv4_Au5.s6.g12901.t1 or CRv4_Au5.s7.g13939.t1 or CRv4_Au5.s27.g10015.t1

157. acyl-CoA: diacylglycerol acyltransferase (18:4(5Z,9Z,12Z,15Z))
   1,2-Diacyl-sn-glycerol (1-octadecanoyl,2-(9Z)-octadecenoyl, 18:0/18:1(9Z)) + coniferonyl-coa -> CoA + Triacylglycerol (18:0/18:1(9Z)/18:4(5Z,9Z,12Z,15Z))  (cytosol)
   Genes: CRv4_Au5.s1.g1886.t1 or CRv4_Au5.s12.g4218.t1 or CRv4_Au5.s3.g11242.t1

158. triacylglycerol acylhydrolase (18:0/18:1(9Z)/18:4(5Z,9Z,12Z,15Z))
   H2O + Triacylglycerol (18:0/18:1(9Z)/18:4(5Z,9Z,12Z,15Z)) -> 1,2-Diacyl-sn-glycerol (1-octadecanoyl,2-(9Z)-octadecenoyl, 18:0/18:1(9Z)) + coniferonic acid (18:4(5Z,9Z,12Z,15Z))  (cytosol)
   Genes: CRv4_Au5.s1.g1020.t1 or CRv4_Au5.s1.g2116.t1 or CRv4_Au5.s14.g5292.t1 or CRv4_Au5.s14.g5372.t1 or CRv4_Au5.s2.g9351.t1 or CRv4_Au5.s3.g11014.t1 or CRv4_Au5.s5.g12039.t1 or CRv4_Au5.s6.g12901.t1 or CRv4_Au5.s7.g13939.t1 or CRv4_Au5.s27.g10015.t1

159. 1,2-diacyl-sn-glycerol acylhydrolase (18:0/18:1(9Z))
   1,2-Diacyl-sn-glycerol (1-octadecanoyl,2-(9Z)-octadecenoyl, 18:0/18:1(9Z)) + H2O -> H+ + 1-monoacylglycerol (18:0) + octadecenoate (18:1(9Z))  (cytosol)
   Genes: CRv4_Au5.s1.g1020.t1 or CRv4_Au5.s1.g2116.t1 or CRv4_Au5.s14.g5292.t1 or CRv4_Au5.s14.g5372.t1 or CRv4_Au5.s2.g9351.t1 or CRv4_Au5.s3.g11014.t1 or CRv4_Au5.s5.g12039.t1 or CRv4_Au5.s6.g12901.t1 or CRv4_Au5.s7.g13939.t1 or CRv4_Au5.s27.g10015.t1

160. 1-acylglycerol acylhydrolase (18:0)
   H2O + 1-monoacylglycerol (18:0) -> Glycerol + H+ + octadecanoate (n-C18:0)  (cytosol)
   Genes: CRv4_Au5.s1.g1537.t1 or CRv4_Au5.s1.g1743.t1

161. long-chain acyl-CoA synthetase (18:0), EC 6.2.1.3
   ATP + CoA + octadecanoate (n-C18:0) -> AMP + octadecanoyl-coa + Diphosphate  (cytosol)
   Genes: CRv4_Au5.s12.g3222.t1 or CRv4_Au5.s13.g4399.t1 or CRv4_Au5.s3.g10787.t1

162. acyl-CoA: diacylglycerol acyltransferase (18:0)
   1,2-Diacyl-sn-glycerol (1,2-di-(11Z)-octadecenoyl, 18:1(11Z)/18:1(11Z)) + octadecanoyl-coa -> CoA + Triacylglycerol (18:1(11Z)/18:1(11Z)/18:0)  (cytosol)
   Genes: CRv4_Au5.s1.g1886.t1 or CRv4_Au5.s12.g4218.t1 or CRv4_Au5.s3.g11242.t1

163. triacylglycerol acylhydrolase (18:1(11Z)/18:1(11Z)/18:0)
   H2O + Triacylglycerol (18:1(11Z)/18:1(11Z)/18:0) -> 1,2-Diacyl-sn-glycerol (1,2-di-(11Z)-octadecenoyl, 18:1(11Z)/18:1(11Z)) + H+ + octadecanoate (n-C18:0)  (cytosol)
   Genes: CRv4_Au5.s1.g1020.t1 or CRv4_Au5.s1.g2116.t1 or CRv4_Au5.s14.g5292.t1 or CRv4_Au5.s14.g5372.t1 or CRv4_Au5.s2.g9351.t1 or CRv4_Au5.s3.g11014.t1 or CRv4_Au5.s5.g12039.t1 or CRv4_Au5.s6.g12901.t1 or CRv4_Au5.s7.g13939.t1 or CRv4_Au5.s27.g10015.t1

164. acyl-CoA: diacylglycerol acyltransferase (16:0)
   1,2-Diacyl-sn-glycerol (1,2-di-(11Z)-octadecenoyl, 18:1(11Z)/18:1(11Z)) + Palmitoyl-CoA (n-C16:0CoA) -> CoA + Triacylglycerol (18:1(11Z)/18:1(11Z)/16:0)  (cytosol)
   Genes: CRv4_Au5.s1.g1886.t1 or CRv4_Au5.s12.g4218.t1 or CRv4_Au5.s3.g11242.t1

165. triacylglycerol acylhydrolase (18:1(11Z)/18:1(11Z)/16:0)
   H2O + Triacylglycerol (18:1(11Z)/18:1(11Z)/16:0) -> 1,2-Diacyl-sn-glycerol (1,2-di-(11Z)-octadecenoyl, 18:1(11Z)/18:1(11Z)) + H+ + Hexadecanoate (n-C16:0)  (cytosol)
   Genes: CRv4_Au5.s1.g1020.t1 or CRv4_Au5.s1.g2116.t1 or CRv4_Au5.s14.g5292.t1 or CRv4_Au5.s14.g5372.t1 or CRv4_Au5.s2.g9351.t1 or CRv4_Au5.s3.g11014.t1 or CRv4_Au5.s5.g12039.t1 or CRv4_Au5.s6.g12901.t1 or CRv4_Au5.s7.g13939.t1 or CRv4_Au5.s27.g10015.t1

166. acyl-CoA: diacylglycerol acyltransferase (18:1(11Z))
   1,2-Diacyl-sn-glycerol (1,2-di-(11Z)-octadecenoyl, 18:1(11Z)/18:1(11Z)) + (11Z)-octadecenoyl-coa -> CoA + Triacylglycerol (18:1(11Z)/18:1(11Z)/18:1(11Z))  (cytosol)
   Genes: CRv4_Au5.s1.g1886.t1 or CRv4_Au5.s12.g4218.t1 or CRv4_Au5.s3.g11242.t1

167. triacylglycerol acylhydrolase (18:1(11Z)/18:1(11Z)/18:1(11Z))
   H2O + Triacylglycerol (18:1(11Z)/18:1(11Z)/18:1(11Z)) -> 1,2-Diacyl-sn-glycerol (1,2-di-(11Z)-octadecenoyl, 18:1(11Z)/18:1(11Z)) + H+ + octadecenoate (18:1(11Z))  (cytosol)
   Genes: CRv4_Au5.s1.g1020.t1 or CRv4_Au5.s1.g2116.t1 or CRv4_Au5.s14.g5292.t1 or CRv4_Au5.s14.g5372.t1 or CRv4_Au5.s2.g9351.t1 or CRv4_Au5.s3.g11014.t1 or CRv4_Au5.s5.g12039.t1 or CRv4_Au5.s6.g12901.t1 or CRv4_Au5.s7.g13939.t1 or CRv4_Au5.s27.g10015.t1

168. acyl-CoA: diacylglycerol acyltransferase (18:1(9Z))
   1,2-Diacyl-sn-glycerol (1,2-di-(11Z)-octadecenoyl, 18:1(11Z)/18:1(11Z)) + (9Z)-octadecenoyl-coa -> CoA + Triacylglycerol (18:1(11Z)/18:1(11Z)/18:1(9Z))  (cytosol)
   Genes: CRv4_Au5.s1.g1886.t1 or CRv4_Au5.s12.g4218.t1 or CRv4_Au5.s3.g11242.t1

169. triacylglycerol acylhydrolase (18:1(11Z)/18:1(11Z)/18:1(9Z))
   H2O + Triacylglycerol (18:1(11Z)/18:1(11Z)/18:1(9Z)) -> 1,2-Diacyl-sn-glycerol (1,2-di-(11Z)-octadecenoyl, 18:1(11Z)/18:1(11Z)) + H+ + octadecenoate (18:1(9Z))  (cytosol)
   Genes: CRv4_Au5.s1.g1020.t1 or CRv4_Au5.s1.g2116.t1 or CRv4_Au5.s14.g5292.t1 or CRv4_Au5.s14.g5372.t1 or CRv4_Au5.s2.g9351.t1 or CRv4_Au5.s3.g11014.t1 or CRv4_Au5.s5.g12039.t1 or CRv4_Au5.s6.g12901.t1 or CRv4_Au5.s7.g13939.t1 or CRv4_Au5.s27.g10015.t1

170. acyl-CoA: diacylglycerol acyltransferase (18:3(5Z,9Z,12Z))
   1,2-Diacyl-sn-glycerol (1,2-di-(11Z)-octadecenoyl, 18:1(11Z)/18:1(11Z)) + pinolenyl-coa -> CoA + Triacylglycerol (18:1(11Z)/18:1(11Z)/18:3(5Z,9Z,12Z))  (cytosol)
   Genes: CRv4_Au5.s1.g1886.t1 or CRv4_Au5.s12.g4218.t1 or CRv4_Au5.s3.g11242.t1

171. triacylglycerol acylhydrolase (18:1(11Z)/18:1(11Z)/18:3(5Z,9Z,12Z))
   H2O + Triacylglycerol (18:1(11Z)/18:1(11Z)/18:3(5Z,9Z,12Z)) -> 1,2-Diacyl-sn-glycerol (1,2-di-(11Z)-octadecenoyl, 18:1(11Z)/18:1(11Z)) + H+ + pinolenic acid (18:3(5Z,9Z,12Z))  (cytosol)
   Genes: CRv4_Au5.s1.g1020.t1 or CRv4_Au5.s1.g2116.t1 or CRv4_Au5.s14.g5292.t1 or CRv4_Au5.s14.g5372.t1 or CRv4_Au5.s2.g9351.t1 or CRv4_Au5.s3.g11014.t1 or CRv4_Au5.s5.g12039.t1 or CRv4_Au5.s6.g12901.t1 or CRv4_Au5.s7.g13939.t1 or CRv4_Au5.s27.g10015.t1

172. acyl-CoA: diacylglycerol acyltransferase (18:4(5Z,9Z,12Z,15Z))
   1,2-Diacyl-sn-glycerol (1,2-di-(11Z)-octadecenoyl, 18:1(11Z)/18:1(11Z)) + coniferonyl-coa -> CoA + Triacylglycerol (18:1(11Z)/18:1(11Z)/18:4(5Z,9Z,12Z,15Z))  (cytosol)
   Genes: CRv4_Au5.s1.g1886.t1 or CRv4_Au5.s12.g4218.t1 or CRv4_Au5.s3.g11242.t1

173. triacylglycerol acylhydrolase (18:1(11Z)/18:1(11Z)/18:4(5Z,9Z,12Z,15Z))
   H2O + Triacylglycerol (18:1(11Z)/18:1(11Z)/18:4(5Z,9Z,12Z,15Z)) -> 1,2-Diacyl-sn-glycerol (1,2-di-(11Z)-octadecenoyl, 18:1(11Z)/18:1(11Z)) + coniferonic acid (18:4(5Z,9Z,12Z,15Z))  (cytosol)
   Genes: CRv4_Au5.s1.g1020.t1 or CRv4_Au5.s1.g2116.t1 or CRv4_Au5.s14.g5292.t1 or CRv4_Au5.s14.g5372.t1 or CRv4_Au5.s2.g9351.t1 or CRv4_Au5.s3.g11014.t1 or CRv4_Au5.s5.g12039.t1 or CRv4_Au5.s6.g12901.t1 or CRv4_Au5.s7.g13939.t1 or CRv4_Au5.s27.g10015.t1

174. betaine lipid synthase (3-amino-3-carboxypropyltransferase) (18:1(11Z)/18:1(11Z))
   1,2-Diacyl-sn-glycerol (1,2-di-(11Z)-octadecenoyl, 18:1(11Z)/18:1(11Z)) + S-Adenosyl-L-methionine -> 5-Methylthioadenosine + diacylglycerolhomoserine (18:1(11Z)/18:1(11Z)) + H+  (cytosol)
   Genes: CRv4_Au5.s7.g13919.t1

175. betaine lipid synthase (trimethylase) (18:1(11Z)/18:1(11Z))
   3 S-Adenosyl-L-methionine + diacylglycerolhomoserine (18:1(11Z)/18:1(11Z)) -> 3 S-Adenosyl-L-homocysteine + diacylglyceryl-N,N,N-trimethylhomoserine (18:1(11Z)/18:1(11Z)) + 3 H+  (cytosol)
   Genes: CRv4_Au5.s7.g13919.t1

176. 1,2-diacyl-sn-glycerol acylhydrolase (18:1(11Z)/18:1(11Z))
   1,2-Diacyl-sn-glycerol (1,2-di-(11Z)-octadecenoyl, 18:1(11Z)/18:1(11Z)) + H2O -> H+ + 1-monoacylglycerol (18:1(11Z)) + octadecenoate (18:1(11Z))  (cytosol)
   Genes: CRv4_Au5.s1.g1020.t1 or CRv4_Au5.s1.g2116.t1 or CRv4_Au5.s14.g5292.t1 or CRv4_Au5.s14.g5372.t1 or CRv4_Au5.s2.g9351.t1 or CRv4_Au5.s3.g11014.t1 or CRv4_Au5.s5.g12039.t1 or CRv4_Au5.s6.g12901.t1 or CRv4_Au5.s7.g13939.t1 or CRv4_Au5.s27.g10015.t1

177. 1-acylglycerol acylhydrolase (18:1(11Z))
   H2O + 1-monoacylglycerol (18:1(11Z)) -> Glycerol + H+ + octadecenoate (18:1(11Z))  (cytosol)
   Genes: CRv4_Au5.s1.g1537.t1 or CRv4_Au5.s1.g1743.t1

178. diacylglycerol kinase (18:1(11Z)/18:1(11Z))
   1,2-Diacyl-sn-glycerol (1,2-di-(11Z)-octadecenoyl, 18:1(11Z)/18:1(11Z)) + ATP -> ADP + H+ + 1-(11Z)-octadecenoyl,2-(11Z)-octadecenoyl-sn-glycerol 3-phosphate  (cytosol)
   Genes: CRv4_Au5.s7.g13684.t1

179. phosphatidate phosphatase (18:1(11Z)/18:1(11Z))
   H2O + 1-(11Z)-octadecenoyl,2-(11Z)-octadecenoyl-sn-glycerol 3-phosphate -> 1,2-Diacyl-sn-glycerol (1,2-di-(11Z)-octadecenoyl, 18:1(11Z)/18:1(11Z)) + Phosphate  (cytosol)

180. phospholipid: diacylglycerol acyltransferase (16:0)
   1,2-Diacyl-sn-glycerol (1,2-di-(11Z)-octadecenoyl, 18:1(11Z)/18:1(11Z)) + 1-(11Z)-octadecenoyl,2-hexadecanoyl-sn-glycerol 3-phosphate -> 1-octadec-11-enoyl-sn-glycerol 3-phosphate + Triacylglycerol (18:1(11Z)/18:1(11Z)/16:0)  (cytosol)
   Genes: CRv4_Au5.s2.g8928.t1

181. 1-octadec-11-enoyl-sn-glycerol 3-phosphate O-acyltransferase (n-C16:0) (CoA substrate)
   1-octadec-11-enoyl-sn-glycerol 3-phosphate + Palmitoyl-CoA (n-C16:0CoA) -> CoA + 1-(11Z)-octadecenoyl,2-hexadecanoyl-sn-glycerol 3-phosphate  (cytosol)
   Genes: CRv4_Au5.s2.g9504.t1

182. phospholipid: diacylglycerol acyltransferase (16:0)
   1,2-Diacyl-sn-glycerol (1-hexadecanoyl,2-(11Z)-octadecenoyl, 16:0/18:1(11Z)) + 1-(11Z)-octadecenoyl,2-hexadecanoyl-sn-glycerol 3-phosphate -> 1-octadec-11-enoyl-sn-glycerol 3-phosphate + Triacylglycerol (16:0/18:1(11Z)/16:0)  (cytosol)
   Genes: CRv4_Au5.s2.g8928.t1

183. 1-octadec-11-enoyl-sn-glycerol 3-phosphate O-acyltransferase ((11Z)-C18:1) (CoA substrate)
   1-octadec-11-enoyl-sn-glycerol 3-phosphate + (11Z)-octadecenoyl-coa -> CoA + 1-(11Z)-octadecenoyl,2-(11Z)-octadecenoyl-sn-glycerol 3-phosphate  (cytosol)
   Genes: CRv4_Au5.s2.g9504.t1

184. phospholipid: diacylglycerol acyltransferase (18:1(11Z))
   1,2-Diacyl-sn-glycerol (1-hexadecanoyl,2-(11Z)-octadecenoyl, 16:0/18:1(11Z)) + 1-(11Z)-octadecenoyl,2-(11Z)-octadecenoyl-sn-glycerol 3-phosphate -> 1-octadec-11-enoyl-sn-glycerol 3-phosphate + Triacylglycerol (16:0/18:1(11Z)/18:1(11Z))  (cytosol)
   Genes: CRv4_Au5.s2.g8928.t1

185. 1-octadec-11-enoyl-sn-glycerol 3-phosphate O-acyltransferase ((9Z)-C18:1) (CoA substrate)
   1-octadec-11-enoyl-sn-glycerol 3-phosphate + (9Z)-octadecenoyl-coa -> CoA + 1-(11Z)-octadecenoyl,2-(9Z)-octadecenoyl-sn-glycerol 3-phosphate  (cytosol)
   Genes: CRv4_Au5.s2.g9504.t1

186. phosphatidate phosphatase (18:1(11Z)/18:1(9Z))
   H2O + 1-(11Z)-octadecenoyl,2-(9Z)-octadecenoyl-sn-glycerol 3-phosphate -> 1,2-Diacyl-sn-glycerol (1-(11Z)-octadecenoyl,2-(9Z)-octadecenoyl, 18:1(11Z)/18:1(9Z)) + Phosphate  (cytosol)

187. acyl-CoA: diacylglycerol acyltransferase (16:0)
   1,2-Diacyl-sn-glycerol (1-(11Z)-octadecenoyl,2-(9Z)-octadecenoyl, 18:1(11Z)/18:1(9Z)) + Palmitoyl-CoA (n-C16:0CoA) -> CoA + Triacylglycerol (18:1(11Z)/18:1(9Z)/16:0)  (cytosol)
   Genes: CRv4_Au5.s1.g1886.t1 or CRv4_Au5.s12.g4218.t1 or CRv4_Au5.s3.g11242.t1

188. triacylglycerol acylhydrolase (18:1(11Z)/18:1(9Z)/16:0)
   H2O + Triacylglycerol (18:1(11Z)/18:1(9Z)/16:0) -> 1,2-Diacyl-sn-glycerol (1-(11Z)-octadecenoyl,2-(9Z)-octadecenoyl, 18:1(11Z)/18:1(9Z)) + H+ + Hexadecanoate (n-C16:0)  (cytosol)
   Genes: CRv4_Au5.s1.g1020.t1 or CRv4_Au5.s1.g2116.t1 or CRv4_Au5.s14.g5292.t1 or CRv4_Au5.s14.g5372.t1 or CRv4_Au5.s2.g9351.t1 or CRv4_Au5.s3.g11014.t1 or CRv4_Au5.s5.g12039.t1 or CRv4_Au5.s6.g12901.t1 or CRv4_Au5.s7.g13939.t1 or CRv4_Au5.s27.g10015.t1

189. acyl-CoA: diacylglycerol acyltransferase (18:0)
   1,2-Diacyl-sn-glycerol (1-(11Z)-octadecenoyl,2-(9Z)-octadecenoyl, 18:1(11Z)/18:1(9Z)) + octadecanoyl-coa -> CoA + Triacylglycerol (18:1(11Z)/18:1(9Z)/18:0)  (cytosol)
   Genes: CRv4_Au5.s1.g1886.t1 or CRv4_Au5.s12.g4218.t1 or CRv4_Au5.s3.g11242.t1

190. triacylglycerol acylhydrolase (18:1(11Z)/18:1(9Z)/18:0)
   H2O + Triacylglycerol (18:1(11Z)/18:1(9Z)/18:0) -> 1,2-Diacyl-sn-glycerol (1-(11Z)-octadecenoyl,2-(9Z)-octadecenoyl, 18:1(11Z)/18:1(9Z)) + H+ + octadecanoate (n-C18:0)  (cytosol)
   Genes: CRv4_Au5.s1.g1020.t1 or CRv4_Au5.s1.g2116.t1 or CRv4_Au5.s14.g5292.t1 or CRv4_Au5.s14.g5372.t1 or CRv4_Au5.s2.g9351.t1 or CRv4_Au5.s3.g11014.t1 or CRv4_Au5.s5.g12039.t1 or CRv4_Au5.s6.g12901.t1 or CRv4_Au5.s7.g13939.t1 or CRv4_Au5.s27.g10015.t1

191. acyl-CoA: diacylglycerol acyltransferase (18:1(11Z))
   1,2-Diacyl-sn-glycerol (1-(11Z)-octadecenoyl,2-(9Z)-octadecenoyl, 18:1(11Z)/18:1(9Z)) + (11Z)-octadecenoyl-coa -> CoA + Triacylglycerol (18:1(11Z)/18:1(9Z)/18:1(11Z))  (cytosol)
   Genes: CRv4_Au5.s1.g1886.t1 or CRv4_Au5.s12.g4218.t1 or CRv4_Au5.s3.g11242.t1

192. triacylglycerol acylhydrolase (18:1(11Z)/18:1(9Z)/18:1(11Z))
   H2O + Triacylglycerol (18:1(11Z)/18:1(9Z)/18:1(11Z)) -> 1,2-Diacyl-sn-glycerol (1-(11Z)-octadecenoyl,2-(9Z)-octadecenoyl, 18:1(11Z)/18:1(9Z)) + H+ + octadecenoate (18:1(11Z))  (cytosol)
   Genes: CRv4_Au5.s1.g1020.t1 or CRv4_Au5.s1.g2116.t1 or CRv4_Au5.s14.g5292.t1 or CRv4_Au5.s14.g5372.t1 or CRv4_Au5.s2.g9351.t1 or CRv4_Au5.s3.g11014.t1 or CRv4_Au5.s5.g12039.t1 or CRv4_Au5.s6.g12901.t1 or CRv4_Au5.s7.g13939.t1 or CRv4_Au5.s27.g10015.t1

193. acyl-CoA: diacylglycerol acyltransferase (18:1(9Z))
   1,2-Diacyl-sn-glycerol (1-(11Z)-octadecenoyl,2-(9Z)-octadecenoyl, 18:1(11Z)/18:1(9Z)) + (9Z)-octadecenoyl-coa -> CoA + Triacylglycerol (18:1(11Z)/18:1(9Z)/18:1(9Z))  (cytosol)
   Genes: CRv4_Au5.s1.g1886.t1 or CRv4_Au5.s12.g4218.t1 or CRv4_Au5.s3.g11242.t1

194. triacylglycerol acylhydrolase (18:1(11Z)/18:1(9Z)/18:1(9Z))
   H2O + Triacylglycerol (18:1(11Z)/18:1(9Z)/18:1(9Z)) -> 1,2-Diacyl-sn-glycerol (1-(11Z)-octadecenoyl,2-(9Z)-octadecenoyl, 18:1(11Z)/18:1(9Z)) + H+ + octadecenoate (18:1(9Z))  (cytosol)
   Genes: CRv4_Au5.s1.g1020.t1 or CRv4_Au5.s1.g2116.t1 or CRv4_Au5.s14.g5292.t1 or CRv4_Au5.s14.g5372.t1 or CRv4_Au5.s2.g9351.t1 or CRv4_Au5.s3.g11014.t1 or CRv4_Au5.s5.g12039.t1 or CRv4_Au5.s6.g12901.t1 or CRv4_Au5.s7.g13939.t1 or CRv4_Au5.s27.g10015.t1

195. acyl-CoA: diacylglycerol acyltransferase (18:3(5Z,9Z,12Z))
   1,2-Diacyl-sn-glycerol (1-(11Z)-octadecenoyl,2-(9Z)-octadecenoyl, 18:1(11Z)/18:1(9Z)) + pinolenyl-coa -> CoA + Triacylglycerol (18:1(11Z)/18:1(9Z)/18:3(5Z,9Z,12Z))  (cytosol)
   Genes: CRv4_Au5.s1.g1886.t1 or CRv4_Au5.s12.g4218.t1 or CRv4_Au5.s3.g11242.t1

196. triacylglycerol acylhydrolase (18:1(11Z)/18:1(9Z)/18:3(5Z,9Z,12Z))
   H2O + Triacylglycerol (18:1(11Z)/18:1(9Z)/18:3(5Z,9Z,12Z)) -> 1,2-Diacyl-sn-glycerol (1-(11Z)-octadecenoyl,2-(9Z)-octadecenoyl, 18:1(11Z)/18:1(9Z)) + H+ + pinolenic acid (18:3(5Z,9Z,12Z))  (cytosol)
   Genes: CRv4_Au5.s1.g1020.t1 or CRv4_Au5.s1.g2116.t1 or CRv4_Au5.s14.g5292.t1 or CRv4_Au5.s14.g5372.t1 or CRv4_Au5.s2.g9351.t1 or CRv4_Au5.s3.g11014.t1 or CRv4_Au5.s5.g12039.t1 or CRv4_Au5.s6.g12901.t1 or CRv4_Au5.s7.g13939.t1 or CRv4_Au5.s27.g10015.t1

197. acyl-CoA: diacylglycerol acyltransferase (18:4(5Z,9Z,12Z,15Z))
   1,2-Diacyl-sn-glycerol (1-(11Z)-octadecenoyl,2-(9Z)-octadecenoyl, 18:1(11Z)/18:1(9Z)) + coniferonyl-coa -> CoA + Triacylglycerol (18:1(11Z)/18:1(9Z)/18:4(5Z,9Z,12Z,15Z))  (cytosol)
   Genes: CRv4_Au5.s1.g1886.t1 or CRv4_Au5.s12.g4218.t1 or CRv4_Au5.s3.g11242.t1

198. triacylglycerol acylhydrolase (18:1(11Z)/18:1(9Z)/18:4(5Z,9Z,12Z,15Z))
   H2O + Triacylglycerol (18:1(11Z)/18:1(9Z)/18:4(5Z,9Z,12Z,15Z)) -> 1,2-Diacyl-sn-glycerol (1-(11Z)-octadecenoyl,2-(9Z)-octadecenoyl, 18:1(11Z)/18:1(9Z)) + coniferonic acid (18:4(5Z,9Z,12Z,15Z))  (cytosol)
   Genes: CRv4_Au5.s1.g1020.t1 or CRv4_Au5.s1.g2116.t1 or CRv4_Au5.s14.g5292.t1 or CRv4_Au5.s14.g5372.t1 or CRv4_Au5.s2.g9351.t1 or CRv4_Au5.s3.g11014.t1 or CRv4_Au5.s5.g12039.t1 or CRv4_Au5.s6.g12901.t1 or CRv4_Au5.s7.g13939.t1 or CRv4_Au5.s27.g10015.t1

199. betaine lipid synthase (3-amino-3-carboxypropyltransferase) (18:1(11Z)/18:1(9Z))
   1,2-Diacyl-sn-glycerol (1-(11Z)-octadecenoyl,2-(9Z)-octadecenoyl, 18:1(11Z)/18:1(9Z)) + S-Adenosyl-L-methionine -> 5-Methylthioadenosine + diacylglycerolhomoserine (18:1(11Z)/18:1(9Z)) + H+  (cytosol)
   Genes: CRv4_Au5.s7.g13919.t1

200. betaine lipid synthase (trimethylase) (18:1(11Z)/18:1(9Z))
   3 S-Adenosyl-L-methionine + diacylglycerolhomoserine (18:1(11Z)/18:1(9Z)) -> 3 S-Adenosyl-L-homocysteine + diacylglyceryl-N,N,N-trimethylhomoserine (18:1(11Z)/18:1(9Z)) + 3 H+  (cytosol)
   Genes: CRv4_Au5.s7.g13919.t1

201. oleate desaturase (18:1(11Z)/18:2(9Z,12Z)) (DGTS)
   diacylglyceryl-N,N,N-trimethylhomoserine (18:1(11Z)/18:1(9Z)) + 2 NADH + O2 -> diacylglyceryl-N,N,N-trimethylhomoserine (18:1(11Z)/18:2(9Z,12Z)) + 2 H2O + 2 NAD+  (cytosol)
   Genes: CRv4_Au5.s13.g4859.t1 or CRv4_Au5.s13.g4871.t1 or CRv4_Au5.s17.g7267.t1

202. delta5 desaturase (18:1(11Z)/18:3(5Z,9Z,12Z)) (DGTS)
   diacylglyceryl-N,N,N-trimethylhomoserine (18:1(11Z)/18:2(9Z,12Z)) + 2 NADH + O2 -> diacylglyceryl-N,N,N-trimethylhomoserine (18:1(11Z)/18:3(5Z,9Z,12Z)) + 2 H2O + 2 NAD+  (cytosol)
   Genes: CRv4_Au5.s10.g712.t1 or CRv4_Au5.s13.g4871.t1 or CRv4_Au5.s17.g7267.t1

203. linoleate desaturase (18:1(11Z)/18:4(5Z,9Z,12Z,15Z)) (DGTS)
   diacylglyceryl-N,N,N-trimethylhomoserine (18:1(11Z)/18:3(5Z,9Z,12Z)) + 2 NADH + O2 -> diacylglyceryl-N,N,N-trimethylhomoserine (18:1(11Z)/18:4(5Z,9Z,12Z,15Z)) + 2 H2O + 2 NAD+  (cytosol)
   Genes: CRv4_Au5.s1.g1717.t1 or CRv4_Au5.s1.g1718.t1 or CRv4_Au5.s1.g1719.t1 or CRv4_Au5.s13.g4871.t1 or CRv4_Au5.s17.g7267.t1

204. 1,2-diacyl-sn-glycerol acylhydrolase (18:1(11Z)/18:1(9Z))
   1,2-Diacyl-sn-glycerol (1-(11Z)-octadecenoyl,2-(9Z)-octadecenoyl, 18:1(11Z)/18:1(9Z)) + H2O -> H+ + 1-monoacylglycerol (18:1(11Z)) + octadecenoate (18:1(9Z))  (cytosol)
   Genes: CRv4_Au5.s1.g1020.t1 or CRv4_Au5.s1.g2116.t1 or CRv4_Au5.s14.g5292.t1 or CRv4_Au5.s14.g5372.t1 or CRv4_Au5.s2.g9351.t1 or CRv4_Au5.s3.g11014.t1 or CRv4_Au5.s5.g12039.t1 or CRv4_Au5.s6.g12901.t1 or CRv4_Au5.s7.g13939.t1 or CRv4_Au5.s27.g10015.t1

205. diacylglycerol kinase (18:1(11Z)/18:1(9Z))
   1,2-Diacyl-sn-glycerol (1-(11Z)-octadecenoyl,2-(9Z)-octadecenoyl, 18:1(11Z)/18:1(9Z)) + ATP -> ADP + H+ + 1-(11Z)-octadecenoyl,2-(9Z)-octadecenoyl-sn-glycerol 3-phosphate  (cytosol)
   Genes: CRv4_Au5.s7.g13684.t1

206. phospholipid: diacylglycerol acyltransferase (18:1(9Z))
   1,2-Diacyl-sn-glycerol (1-hexadecanoyl,2-(11Z)-octadecenoyl, 16:0/18:1(11Z)) + 1-(11Z)-octadecenoyl,2-(9Z)-octadecenoyl-sn-glycerol 3-phosphate -> 1-octadec-11-enoyl-sn-glycerol 3-phosphate + Triacylglycerol (16:0/18:1(11Z)/18:1(9Z))  (cytosol)
   Genes: CRv4_Au5.s2.g8928.t1

207. phospholipid: diacylglycerol acyltransferase (18:1(9Z))
   1,2-Diacyl-sn-glycerol (1-hexadecanoyl,2-(9Z)-octadecenoyl, 16:0/18:1(9Z)) + 1-(11Z)-octadecenoyl,2-(9Z)-octadecenoyl-sn-glycerol 3-phosphate -> 1-octadec-11-enoyl-sn-glycerol 3-phosphate + Triacylglycerol (16:0/18:1(9Z)/18:1(9Z))  (cytosol)
   Genes: CRv4_Au5.s2.g8928.t1

208. phospholipid: diacylglycerol acyltransferase (18:1(9Z))
   1,2-Diacyl-sn-glycerol (1-octadecanoyl,2-(9Z)-octadecenoyl, 18:0/18:1(9Z)) + 1-(11Z)-octadecenoyl,2-(9Z)-octadecenoyl-sn-glycerol 3-phosphate -> 1-octadec-11-enoyl-sn-glycerol 3-phosphate + Triacylglycerol (18:0/18:1(9Z)/18:1(9Z))  (cytosol)
   Genes: CRv4_Au5.s2.g8928.t1

209. phospholipid: diacylglycerol acyltransferase (18:1(9Z))
   1,2-Diacyl-sn-glycerol (1,2-di-(11Z)-octadecenoyl, 18:1(11Z)/18:1(11Z)) + 1-(11Z)-octadecenoyl,2-(9Z)-octadecenoyl-sn-glycerol 3-phosphate -> 1-octadec-11-enoyl-sn-glycerol 3-phosphate + Triacylglycerol (18:1(11Z)/18:1(11Z)/18:1(9Z))  (cytosol)
   Genes: CRv4_Au5.s2.g8928.t1

210. phospholipid: diacylglycerol acyltransferase (18:1(9Z))
   1,2-Diacyl-sn-glycerol (1-(11Z)-octadecenoyl,2-(9Z)-octadecenoyl, 18:1(11Z)/18:1(9Z)) + 1-(11Z)-octadecenoyl,2-(9Z)-octadecenoyl-sn-glycerol 3-phosphate -> 1-octadec-11-enoyl-sn-glycerol 3-phosphate + Triacylglycerol (18:1(11Z)/18:1(9Z)/18:1(9Z))  (cytosol)
   Genes: CRv4_Au5.s2.g8928.t1

211. phospholipid: diacylglycerol acyltransferase (18:1(9Z))
   1,2-Diacyl-sn-glycerol (1-(9Z)-octadecenoyl,2-(11Z)-octadecenoyl, 18:1(9Z)/18:1(11Z)) + 1-(11Z)-octadecenoyl,2-(9Z)-octadecenoyl-sn-glycerol 3-phosphate -> 1-octadec-11-enoyl-sn-glycerol 3-phosphate + Triacylglycerol (18:1(9Z)/18:1(11Z)/18:1(9Z))  (cytosol)
   Genes: CRv4_Au5.s2.g8928.t1

212. triacylglycerol acylhydrolase (18:1(9Z)/18:1(11Z)/18:1(9Z))
   H2O + Triacylglycerol (18:1(9Z)/18:1(11Z)/18:1(9Z)) -> 1,2-Diacyl-sn-glycerol (1-(9Z)-octadecenoyl,2-(11Z)-octadecenoyl, 18:1(9Z)/18:1(11Z)) + H+ + octadecenoate (18:1(9Z))  (cytosol)
   Genes: CRv4_Au5.s1.g1020.t1 or CRv4_Au5.s1.g2116.t1 or CRv4_Au5.s14.g5292.t1 or CRv4_Au5.s14.g5372.t1 or CRv4_Au5.s2.g9351.t1 or CRv4_Au5.s3.g11014.t1 or CRv4_Au5.s5.g12039.t1 or CRv4_Au5.s6.g12901.t1 or CRv4_Au5.s7.g13939.t1 or CRv4_Au5.s27.g10015.t1

213. acyl-CoA: diacylglycerol acyltransferase (16:0)
   1,2-Diacyl-sn-glycerol (1-(9Z)-octadecenoyl,2-(11Z)-octadecenoyl, 18:1(9Z)/18:1(11Z)) + Palmitoyl-CoA (n-C16:0CoA) -> CoA + Triacylglycerol (18:1(9Z)/18:1(11Z)/16:0)  (cytosol)
   Genes: CRv4_Au5.s1.g1886.t1 or CRv4_Au5.s12.g4218.t1 or CRv4_Au5.s3.g11242.t1

214. triacylglycerol acylhydrolase (18:1(9Z)/18:1(11Z)/16:0)
   H2O + Triacylglycerol (18:1(9Z)/18:1(11Z)/16:0) -> 1,2-Diacyl-sn-glycerol (1-(9Z)-octadecenoyl,2-(11Z)-octadecenoyl, 18:1(9Z)/18:1(11Z)) + H+ + Hexadecanoate (n-C16:0)  (cytosol)
   Genes: CRv4_Au5.s1.g1020.t1 or CRv4_Au5.s1.g2116.t1 or CRv4_Au5.s14.g5292.t1 or CRv4_Au5.s14.g5372.t1 or CRv4_Au5.s2.g9351.t1 or CRv4_Au5.s3.g11014.t1 or CRv4_Au5.s5.g12039.t1 or CRv4_Au5.s6.g12901.t1 or CRv4_Au5.s7.g13939.t1 or CRv4_Au5.s27.g10015.t1

215. acyl-CoA: diacylglycerol acyltransferase (18:0)
   1,2-Diacyl-sn-glycerol (1-(9Z)-octadecenoyl,2-(11Z)-octadecenoyl, 18:1(9Z)/18:1(11Z)) + octadecanoyl-coa -> CoA + Triacylglycerol (18:1(9Z)/18:1(11Z)/18:0)  (cytosol)
   Genes: CRv4_Au5.s1.g1886.t1 or CRv4_Au5.s12.g4218.t1 or CRv4_Au5.s3.g11242.t1

216. triacylglycerol acylhydrolase (18:1(9Z)/18:1(11Z)/18:0)
   H2O + Triacylglycerol (18:1(9Z)/18:1(11Z)/18:0) -> 1,2-Diacyl-sn-glycerol (1-(9Z)-octadecenoyl,2-(11Z)-octadecenoyl, 18:1(9Z)/18:1(11Z)) + H+ + octadecanoate (n-C18:0)  (cytosol)
   Genes: CRv4_Au5.s1.g1020.t1 or CRv4_Au5.s1.g2116.t1 or CRv4_Au5.s14.g5292.t1 or CRv4_Au5.s14.g5372.t1 or CRv4_Au5.s2.g9351.t1 or CRv4_Au5.s3.g11014.t1 or CRv4_Au5.s5.g12039.t1 or CRv4_Au5.s6.g12901.t1 or CRv4_Au5.s7.g13939.t1 or CRv4_Au5.s27.g10015.t1

217. acyl-CoA: diacylglycerol acyltransferase (18:1(11Z))
   1,2-Diacyl-sn-glycerol (1-(9Z)-octadecenoyl,2-(11Z)-octadecenoyl, 18:1(9Z)/18:1(11Z)) + (11Z)-octadecenoyl-coa -> CoA + Triacylglycerol (18:1(9Z)/18:1(11Z)/18:1(11Z))  (cytosol)
   Genes: CRv4_Au5.s1.g1886.t1 or CRv4_Au5.s12.g4218.t1 or CRv4_Au5.s3.g11242.t1

218. triacylglycerol acylhydrolase (18:1(9Z)/18:1(11Z)/18:1(11Z))
   H2O + Triacylglycerol (18:1(9Z)/18:1(11Z)/18:1(11Z)) -> 1,2-Diacyl-sn-glycerol (1-(9Z)-octadecenoyl,2-(11Z)-octadecenoyl, 18:1(9Z)/18:1(11Z)) + H+ + octadecenoate (18:1(11Z))  (cytosol)
   Genes: CRv4_Au5.s1.g1020.t1 or CRv4_Au5.s1.g2116.t1 or CRv4_Au5.s14.g5292.t1 or CRv4_Au5.s14.g5372.t1 or CRv4_Au5.s2.g9351.t1 or CRv4_Au5.s3.g11014.t1 or CRv4_Au5.s5.g12039.t1 or CRv4_Au5.s6.g12901.t1 or CRv4_Au5.s7.g13939.t1 or CRv4_Au5.s27.g10015.t1

219. acyl-CoA: diacylglycerol acyltransferase (18:1(9Z))
   1,2-Diacyl-sn-glycerol (1-(9Z)-octadecenoyl,2-(11Z)-octadecenoyl, 18:1(9Z)/18:1(11Z)) + (9Z)-octadecenoyl-coa -> CoA + Triacylglycerol (18:1(9Z)/18:1(11Z)/18:1(9Z))  (cytosol)
   Genes: CRv4_Au5.s1.g1886.t1 or CRv4_Au5.s12.g4218.t1 or CRv4_Au5.s3.g11242.t1

220. acyl-CoA: diacylglycerol acyltransferase (18:3(5Z,9Z,12Z))
   1,2-Diacyl-sn-glycerol (1-(9Z)-octadecenoyl,2-(11Z)-octadecenoyl, 18:1(9Z)/18:1(11Z)) + pinolenyl-coa -> CoA + Triacylglycerol (18:1(9Z)/18:1(11Z)/18:3(5Z,9Z,12Z))  (cytosol)
   Genes: CRv4_Au5.s1.g1886.t1 or CRv4_Au5.s12.g4218.t1 or CRv4_Au5.s3.g11242.t1

221. triacylglycerol acylhydrolase (18:1(9Z)/18:1(11Z)/18:3(5Z,9Z,12Z))
   H2O + Triacylglycerol (18:1(9Z)/18:1(11Z)/18:3(5Z,9Z,12Z)) -> 1,2-Diacyl-sn-glycerol (1-(9Z)-octadecenoyl,2-(11Z)-octadecenoyl, 18:1(9Z)/18:1(11Z)) + H+ + pinolenic acid (18:3(5Z,9Z,12Z))  (cytosol)
   Genes: CRv4_Au5.s1.g1020.t1 or CRv4_Au5.s1.g2116.t1 or CRv4_Au5.s14.g5292.t1 or CRv4_Au5.s14.g5372.t1 or CRv4_Au5.s2.g9351.t1 or CRv4_Au5.s3.g11014.t1 or CRv4_Au5.s5.g12039.t1 or CRv4_Au5.s6.g12901.t1 or CRv4_Au5.s7.g13939.t1 or CRv4_Au5.s27.g10015.t1

222. acyl-CoA: diacylglycerol acyltransferase (18:4(5Z,9Z,12Z,15Z))
   1,2-Diacyl-sn-glycerol (1-(9Z)-octadecenoyl,2-(11Z)-octadecenoyl, 18:1(9Z)/18:1(11Z)) + coniferonyl-coa -> CoA + Triacylglycerol (18:1(9Z)/18:1(11Z)/18:4(5Z,9Z,12Z,15Z))  (cytosol)
   Genes: CRv4_Au5.s1.g1886.t1 or CRv4_Au5.s12.g4218.t1 or CRv4_Au5.s3.g11242.t1

223. triacylglycerol acylhydrolase (18:1(9Z)/18:1(11Z)/18:4(5Z,9Z,12Z,15Z))
   H2O + Triacylglycerol (18:1(9Z)/18:1(11Z)/18:4(5Z,9Z,12Z,15Z)) -> 1,2-Diacyl-sn-glycerol (1-(9Z)-octadecenoyl,2-(11Z)-octadecenoyl, 18:1(9Z)/18:1(11Z)) + coniferonic acid (18:4(5Z,9Z,12Z,15Z))  (cytosol)
   Genes: CRv4_Au5.s1.g1020.t1 or CRv4_Au5.s1.g2116.t1 or CRv4_Au5.s14.g5292.t1 or CRv4_Au5.s14.g5372.t1 or CRv4_Au5.s2.g9351.t1 or CRv4_Au5.s3.g11014.t1 or CRv4_Au5.s5.g12039.t1 or CRv4_Au5.s6.g12901.t1 or CRv4_Au5.s7.g13939.t1 or CRv4_Au5.s27.g10015.t1

224. betaine lipid synthase (3-amino-3-carboxypropyltransferase) (18:1(9Z)/18:1(11Z))
   1,2-Diacyl-sn-glycerol (1-(9Z)-octadecenoyl,2-(11Z)-octadecenoyl, 18:1(9Z)/18:1(11Z)) + S-Adenosyl-L-methionine -> 5-Methylthioadenosine + diacylglycerolhomoserine (18:1(9Z)/18:1(11Z)) + H+  (cytosol)
   Genes: CRv4_Au5.s7.g13919.t1

225. betaine lipid synthase (trimethylase) (18:1(9Z)/18:1(11Z))
   3 S-Adenosyl-L-methionine + diacylglycerolhomoserine (18:1(9Z)/18:1(11Z)) -> 3 S-Adenosyl-L-homocysteine + diacylglyceryl-N,N,N-trimethylhomoserine (18:1(9Z)/18:1(11Z)) + 3 H+  (cytosol)
   Genes: CRv4_Au5.s7.g13919.t1

226. oleate desaturase (18:2(9Z,12Z)/18:1(11Z))
   diacylglyceryl-N,N,N-trimethylhomoserine (18:1(9Z)/18:1(11Z)) + 2 NADH + O2 -> diacylglyceryl-N,N,N-trimethylhomoserine (18:2(9Z,12Z)/18:1(11Z)) + 2 H2O + 2 NAD+  (cytosol)
   Genes: CRv4_Au5.s13.g4859.t1 or CRv4_Au5.s13.g4871.t1 or CRv4_Au5.s17.g7267.t1

227. linoleate desaturase (18:3(9Z,12Z,15Z)/18:1(11Z))
   diacylglyceryl-N,N,N-trimethylhomoserine (18:2(9Z,12Z)/18:1(11Z)) + 2 NADH + O2 -> diacylglyceryl-N,N,N-trimethylhomoserine (18:3(9Z,12Z,15Z)/18:1(11Z)) + 2 H2O + 2 NAD+  (cytosol)
   Genes: CRv4_Au5.s1.g1717.t1 or CRv4_Au5.s1.g1718.t1 or CRv4_Au5.s1.g1719.t1 or CRv4_Au5.s13.g4871.t1 or CRv4_Au5.s17.g7267.t1

228. 1,2-diacyl-sn-glycerol acylhydrolase (18:1(9Z)/18:1(11Z))
   1,2-Diacyl-sn-glycerol (1-(9Z)-octadecenoyl,2-(11Z)-octadecenoyl, 18:1(9Z)/18:1(11Z)) + H2O -> H+ + 1-monoacylglycerol (18:1(9Z)) + octadecenoate (18:1(11Z))  (cytosol)
   Genes: CRv4_Au5.s1.g1020.t1 or CRv4_Au5.s1.g2116.t1 or CRv4_Au5.s14.g5292.t1 or CRv4_Au5.s14.g5372.t1 or CRv4_Au5.s2.g9351.t1 or CRv4_Au5.s3.g11014.t1 or CRv4_Au5.s5.g12039.t1 or CRv4_Au5.s6.g12901.t1 or CRv4_Au5.s7.g13939.t1 or CRv4_Au5.s27.g10015.t1

229. 1-acylglycerol acylhydrolase (18:1(9Z))
   H2O + 1-monoacylglycerol (18:1(9Z)) -> Glycerol + H+ + octadecenoate (18:1(9Z))  (cytosol)
   Genes: CRv4_Au5.s1.g1537.t1 or CRv4_Au5.s1.g1743.t1

230. diacylglycerol kinase (18:1(9Z)/18:1(11Z))
   1,2-Diacyl-sn-glycerol (1-(9Z)-octadecenoyl,2-(11Z)-octadecenoyl, 18:1(9Z)/18:1(11Z)) + ATP -> ADP + H+ + 1-(9Z)-octadecenoyl,2-(11Z)-octadecenoyl-sn-glycerol 3-phosphate  (cytosol)
   Genes: CRv4_Au5.s7.g13684.t1

231. phosphatidate phosphatase (18:1(9Z)/18:1(11Z))
   H2O + 1-(9Z)-octadecenoyl,2-(11Z)-octadecenoyl-sn-glycerol 3-phosphate -> 1,2-Diacyl-sn-glycerol (1-(9Z)-octadecenoyl,2-(11Z)-octadecenoyl, 18:1(9Z)/18:1(11Z)) + Phosphate  (cytosol)

232. phospholipid: diacylglycerol acyltransferase (16:0)
   1,2-Diacyl-sn-glycerol (1-(9Z)-octadecenoyl,2-(11Z)-octadecenoyl, 18:1(9Z)/18:1(11Z)) + 1-(11Z)-octadecenoyl,2-hexadecanoyl-sn-glycerol 3-phosphate -> 1-octadec-11-enoyl-sn-glycerol 3-phosphate + Triacylglycerol (18:1(9Z)/18:1(11Z)/16:0)  (cytosol)
   Genes: CRv4_Au5.s2.g8928.t1

233. phospholipid: diacylglycerol acyltransferase (16:0)
   1,2-Diacyl-sn-glycerol (1-(9Z)-octadecenoyl,2-(11Z)-octadecenoyl, 18:1(9Z)/18:1(11Z)) + 1-(9Z)-octadecenoyl,2-hexadecanoyl-sn-glycerol 3-phosphate -> 1-octadec-9-enoyl-sn-glycerol 3-phosphate + Triacylglycerol (18:1(9Z)/18:1(11Z)/16:0)  (cytosol)
   Genes: CRv4_Au5.s2.g8928.t1

234. 1-octadec-9-enoyl-sn-glycerol 3-phosphateO-acyltransferase (n-C16:0) (CoA substrate)
   1-octadec-9-enoyl-sn-glycerol 3-phosphate + Palmitoyl-CoA (n-C16:0CoA) -> CoA + 1-(9Z)-octadecenoyl,2-hexadecanoyl-sn-glycerol 3-phosphate  (cytosol)
   Genes: CRv4_Au5.s2.g9504.t1

235. phospholipid: diacylglycerol acyltransferase (16:0)
   1,2-Diacyl-sn-glycerol (1-hexadecanoyl,2-(11Z)-octadecenoyl, 16:0/18:1(11Z)) + 1-(9Z)-octadecenoyl,2-hexadecanoyl-sn-glycerol 3-phosphate -> 1-octadec-9-enoyl-sn-glycerol 3-phosphate + Triacylglycerol (16:0/18:1(11Z)/16:0)  (cytosol)
   Genes: CRv4_Au5.s2.g8928.t1

236. 1-octadec-9-enoyl-sn-glycerol 3-phosphateO-acyltransferase ((11Z)-C18:1) (CoA substrate)
   1-octadec-9-enoyl-sn-glycerol 3-phosphate + (11Z)-octadecenoyl-coa -> CoA + 1-(9Z)-octadecenoyl,2-(11Z)-octadecenoyl-sn-glycerol 3-phosphate  (cytosol)
   Genes: CRv4_Au5.s2.g9504.t1

237. phospholipid: diacylglycerol acyltransferase (18:1(11Z))
   1,2-Diacyl-sn-glycerol (1-hexadecanoyl,2-(11Z)-octadecenoyl, 16:0/18:1(11Z)) + 1-(9Z)-octadecenoyl,2-(11Z)-octadecenoyl-sn-glycerol 3-phosphate -> 1-octadec-9-enoyl-sn-glycerol 3-phosphate + Triacylglycerol (16:0/18:1(11Z)/18:1(11Z))  (cytosol)
   Genes: CRv4_Au5.s2.g8928.t1

238. 1-octadec-9-enoyl-sn-glycerol 3-phosphateO-acyltransferase ((9Z)-C18:1) (CoA substrate)
   1-octadec-9-enoyl-sn-glycerol 3-phosphate + (9Z)-octadecenoyl-coa -> CoA + 1,2-di-(9Z)-octadecenoyl-sn-glycerol 3-phosphate  (cytosol)
   Genes: CRv4_Au5.s2.g9504.t1

239. phosphatidate phosphatase (18:1(9Z)/18:1(9Z))
   H2O + 1,2-di-(9Z)-octadecenoyl-sn-glycerol 3-phosphate -> 1,2-Diacyl-sn-glycerol (1,2-di-(9Z)-octadecenoyl, 18:1(9Z)/18:1(9Z)) + Phosphate  (cytosol)

240. acyl-CoA: diacylglycerol acyltransferase (16:0)
   1,2-Diacyl-sn-glycerol (1,2-di-(9Z)-octadecenoyl, 18:1(9Z)/18:1(9Z)) + Palmitoyl-CoA (n-C16:0CoA) -> CoA + Triacylglycerol (18:1(9Z)/18:1(9Z)/16:0)  (cytosol)
   Genes: CRv4_Au5.s1.g1886.t1 or CRv4_Au5.s12.g4218.t1 or CRv4_Au5.s3.g11242.t1

241. triacylglycerol acylhydrolase (18:1(9Z)/18:1(9Z)/16:0)
   H2O + Triacylglycerol (18:1(9Z)/18:1(9Z)/16:0) -> 1,2-Diacyl-sn-glycerol (1,2-di-(9Z)-octadecenoyl, 18:1(9Z)/18:1(9Z)) + H+ + Hexadecanoate (n-C16:0)  (cytosol)
   Genes: CRv4_Au5.s1.g1020.t1 or CRv4_Au5.s1.g2116.t1 or CRv4_Au5.s14.g5292.t1 or CRv4_Au5.s14.g5372.t1 or CRv4_Au5.s2.g9351.t1 or CRv4_Au5.s3.g11014.t1 or CRv4_Au5.s5.g12039.t1 or CRv4_Au5.s6.g12901.t1 or CRv4_Au5.s7.g13939.t1 or CRv4_Au5.s27.g10015.t1

242. acyl-CoA: diacylglycerol acyltransferase (18:0)
   1,2-Diacyl-sn-glycerol (1,2-di-(9Z)-octadecenoyl, 18:1(9Z)/18:1(9Z)) + octadecanoyl-coa -> CoA + Triacylglycerol (18:1(9Z)/18:1(9Z)/18:0)  (cytosol)
   Genes: CRv4_Au5.s1.g1886.t1 or CRv4_Au5.s12.g4218.t1 or CRv4_Au5.s3.g11242.t1

243. triacylglycerol acylhydrolase (18:1(9Z)/18:1(9Z)/18:0)
   H2O + Triacylglycerol (18:1(9Z)/18:1(9Z)/18:0) -> 1,2-Diacyl-sn-glycerol (1,2-di-(9Z)-octadecenoyl, 18:1(9Z)/18:1(9Z)) + H+ + octadecanoate (n-C18:0)  (cytosol)
   Genes: CRv4_Au5.s1.g1020.t1 or CRv4_Au5.s1.g2116.t1 or CRv4_Au5.s14.g5292.t1 or CRv4_Au5.s14.g5372.t1 or CRv4_Au5.s2.g9351.t1 or CRv4_Au5.s3.g11014.t1 or CRv4_Au5.s5.g12039.t1 or CRv4_Au5.s6.g12901.t1 or CRv4_Au5.s7.g13939.t1 or CRv4_Au5.s27.g10015.t1

244. acyl-CoA: diacylglycerol acyltransferase (18:1(11Z))
   1,2-Diacyl-sn-glycerol (1,2-di-(9Z)-octadecenoyl, 18:1(9Z)/18:1(9Z)) + (11Z)-octadecenoyl-coa -> CoA + Triacylglycerol (18:1(9Z)/18:1(9Z)/18:1(11Z))  (cytosol)
   Genes: CRv4_Au5.s1.g1886.t1 or CRv4_Au5.s12.g4218.t1 or CRv4_Au5.s3.g11242.t1

245. triacylglycerol acylhydrolase (18:1(9Z)/18:1(9Z)/18:1(11Z))
   H2O + Triacylglycerol (18:1(9Z)/18:1(9Z)/18:1(11Z)) -> 1,2-Diacyl-sn-glycerol (1,2-di-(9Z)-octadecenoyl, 18:1(9Z)/18:1(9Z)) + H+ + octadecenoate (18:1(11Z))  (cytosol)
   Genes: CRv4_Au5.s1.g1020.t1 or CRv4_Au5.s1.g2116.t1 or CRv4_Au5.s14.g5292.t1 or CRv4_Au5.s14.g5372.t1 or CRv4_Au5.s2.g9351.t1 or CRv4_Au5.s3.g11014.t1 or CRv4_Au5.s5.g12039.t1 or CRv4_Au5.s6.g12901.t1 or CRv4_Au5.s7.g13939.t1 or CRv4_Au5.s27.g10015.t1

246. acyl-CoA: diacylglycerol acyltransferase (18:1(9Z))
   1,2-Diacyl-sn-glycerol (1,2-di-(9Z)-octadecenoyl, 18:1(9Z)/18:1(9Z)) + (9Z)-octadecenoyl-coa -> CoA + Triacylglycerol (18:1(9Z)/18:1(9Z)/18:1(9Z))  (cytosol)
   Genes: CRv4_Au5.s1.g1886.t1 or CRv4_Au5.s12.g4218.t1 or CRv4_Au5.s3.g11242.t1

247. triacylglycerol acylhydrolase (18:1(9Z)/18:1(9Z)/18:1(9Z))
   H2O + Triacylglycerol (18:1(9Z)/18:1(9Z)/18:1(9Z)) -> 1,2-Diacyl-sn-glycerol (1,2-di-(9Z)-octadecenoyl, 18:1(9Z)/18:1(9Z)) + H+ + octadecenoate (18:1(9Z))  (cytosol)
   Genes: CRv4_Au5.s1.g1020.t1 or CRv4_Au5.s1.g2116.t1 or CRv4_Au5.s14.g5292.t1 or CRv4_Au5.s14.g5372.t1 or CRv4_Au5.s2.g9351.t1 or CRv4_Au5.s3.g11014.t1 or CRv4_Au5.s5.g12039.t1 or CRv4_Au5.s6.g12901.t1 or CRv4_Au5.s7.g13939.t1 or CRv4_Au5.s27.g10015.t1

Subsystem: Glycerolipid metabolism